SRR9275069.asm1 (Gibbons-Lab/2021_microbiome_course_data): Iron uptake and metabolism
Organism: an organism or community that the file does not name
6 reactions and 3 genes.
The model file names no subsystems; reactions are grouped by the subsystem or pathway that their identifiers have in BiGG, VMH, KEGG or MetaCyc, so a group may be only a fragment of its pathway.

1. Iron transport from ferric dicitrate via ABC system  periplasm
   ATP [cytosol] + Fe(III)dicitrate [periplasm] + H2O [cytosol] -> ADP [cytosol] + Fe(III)dicitrate [cytosol] + H+ [cytosol] + Phosphate [cytosol]
   Genes: k141_25_20 or k141_48_261

2. Ferric dicitrate chelation
   2 Citrate + Iron (Fe3+) <-> Fe(III)dicitrate  (cytosol)
   Genes: none (spontaneous)

3. Ferrypioverdine  Pputida specific  Ton dependent transport
   Ferrypyoverdine P putida KT2440 specific [extracellular space] + H+ [periplasm] -> Ferrypyoverdine P putida KT2440 specific [periplasm] + H+ [cytosol]

4. Ferrypyoverdine  dissociation reduction  Pputida specific
   2 Ferrypyoverdine P putida KT2440 specific + Reduced pyrroloquinoline-quinone <-> 2 Fe2+ + 2 H+ + Pyrroloquinoline-quinone + 2 Pyoverdine P putida specific  (periplasm)

5. Pyoverdine export system
   ATP [cytosol] + H2O [cytosol] + Pyoverdine P putida specific [periplasm] -> ADP [cytosol] + H+ [cytosol] + Phosphate [cytosol] + Pyoverdine P putida specific [extracellular space]
   Genes: k141_31_177

6. Ferripyoverdine complex formation  P putida KT2440 specific
   Iron (Fe3+) + Pyoverdine P putida specific <-> Ferrypyoverdine P putida KT2440 specific  (extracellular space)
   Genes: none (spontaneous)